De Novo Triacylglycerol Biosynthesis TG(16:1(9Z)/22:1(13Z)/22:2(13Z,16Z)) (SMP0021413, PW022288)

Organism: Homo sapiens
Category: Metabolic

Description
A triglyceride (TG, triacylglycerol, TAG, or triacylglyceride) is an ester derived from glycerol and three fatty acids. Triglycerides are the main constituents of body fat in humans and other animals, as well as vegetable fat. They are also present in the blood to enable the bidirectional transference of adipose fat and blood glucose from the liver, and are a major component of human skin oils. (Wikipedia) De novo biosynthesis of triglycerides is also known as the phosphatidic acid pathway, and it is mainly associated with the liver and adipose tissue. All membrane-localized enzymes are coloured dark green in the image. First, dihydroxyacetone phosphate (or glycerone phosphate) from glycolysis is used by the cytosolic enzyme glycerol-3-phosphate dehydrogenase [NAD(+)] to synthesize sn-glycerol 3-phosphate. Second, the mitochondrial outer membrane enzyme glycerol-3-phosphate acyltransferase esterifies an acyl-group to the sn-1 position of sn-glycerol 3-phosphate to form 1-acyl-sn-glycerol 3-phosphate (lysophosphatidic acid or LPA). The next three steps are localized to the endoplasmic reticulum membrane. The enzyme 1-acyl-sn-glycerol-3-phosphate acyltransferase converts LPA into phosphatidic acid (1,2-diacyl-sn-glycerol 3-phosphate) by esterifying an acyl-group to the sn-2 position of the glycerol backbone. Next, magnesium-dependent phosphatidate phosphatase catalyzes the conversion of phosphatidic acid into diacylglycerol. Last, the enzyme diacylglycerol O-acyltransferase synthesizes triacylglycerol from diacylglycerol and a fatty acyl-CoA.

Steps
1. NADH + Dihydroxyacetone phosphate + Hydrogen Ion => NAD + Glycerol 3-phosphate; catalyst: Glycerol-3-phosphate dehydrogenase [NAD(+)], cytoplasmic (GPD1)
2. Palmitoleyl-CoA + Glycerol 3-phosphate => Coenzyme A + LPA(16:1(9Z)/0:0); catalyst: Glycerol-3-phosphate acyltransferase 1, mitochondrial (GPAM)
3. LPA(16:1(9Z)/0:0) + Erucoyl-CoA => Coenzyme A + PA(16:1(9Z)/22:1(13Z)); catalyst: 1-acyl-sn-glycerol-3-phosphate acyltransferase alpha (AGPAT1)
4. Water + PA(16:1(9Z)/22:1(13Z)) => DG(16:1(9Z)/22:1(13Z)/0:0) + Phosphate; catalyst: Phosphatidate phosphatase LPIN1 (LPIN1)
5. DG(16:1(9Z)/22:1(13Z)/0:0) + Docosadienoyl-CoA => Coenzyme A + TG(16:1(9Z)/22:1(13Z)/22:2(13Z,16Z)); catalyst: Diacylglycerol O-acyltransferase 1 (DGAT1)

Linked pathways
Glycolysis via Dihydroxyacetone phosphate

Proteins
Glycerol-3-phosphate acyltransferase 1, mitochondrial (GPAM, Q9HCL2); Glycerol-3-phosphate dehydrogenase [NAD(+)], cytoplasmic (GPD1, P21695); 1-acyl-sn-glycerol-3-phosphate acyltransferase alpha (AGPAT1, Q99943); Diacylglycerol O-acyltransferase 1 (DGAT1, O75907); Phosphatidate phosphatase LPIN1 (LPIN1, Q14693)

Metabolites
Coenzyme A; DG(16:1(9Z)/22:1(13Z)/0:0); Dihydroxyacetone phosphate; Docosadienoyl-CoA; Erucoyl-CoA; Glycerol 3-phosphate; Hydrogen Ion; LPA(16:1(9Z)/0:0); NAD; NADH; PA(16:1(9Z)/22:1(13Z)); Palmitoleyl-CoA; Phosphate; TG(16:1(9Z)/22:1(13Z)/22:2(13Z,16Z)); Water

References
PMID 18238778, PMID 21873652, PMID 16214399, PMID 8944226, PMID 24549054, PMID 7772607, PMID 14702039, PMID 17974005